Nitrogen metabolism in Pseudomonas aeruginosa NCMG1179
Subsystem of AGORA2 Pseudomonas aeruginosa NCMG1179, a genome-scale metabolic model of Pseudomonas aeruginosa NCMG1179, version 2.01. It holds 14 reactions and 10 genes.
Reactions are grouped by the subsystem they have in other AGORA2 strains.

reaction | equation | compartment | EC | gene rule | PMID
N-(Carboxyaminomethyl)urea aminohydrolase | 2 H+ + N-(Carboxyaminomethyl)urea <-> CO2 + N-(Aminomethyl)urea | cytoplasm | - | WP_003159957.1 or NCGM1179_RS09880 | -
N-(Aminomethyl)urea aminohydrolase | H2O + N-(Aminomethyl)urea <-> N-(Hydroxymethyl)urea + Ammonium | cytoplasm | - | WP_003159957.1 or NCGM1179_RS09880 | -
carbamate hydro-lyase | Cyanate + H2O -> Carbamate | cytoplasm | 4.2.1.104 | NCGM1179_RS12700 or WP_003088707.1 | -
carbamate hydro-lyase | Carbamate + 2 H+ <-> CO2 + Ammonium | cytoplasm | 4.2.1.104 | NCGM1179_RS12700 or WP_003088707.1 | -
Cyanate C-N-lyase | Cyanate + H+ + Bicarbonate <-> Carbamate + CO2 | cytoplasm | - | WP_003088707.1 or NCGM1179_RS12700 | -
Nitrogen:(NAD) oxidoreductase (N2O-forming) | H+ + Nitrous oxide + NADH -> H2O + Nitrogen + NAD+ | cytoplasm | 1.7.2.4 | NCGM1179_RS00040 | -
Cytochrome cd1 nitrite reductase (EC:1.7.2.1) | Ferricytochrome c + H2O + Nitric oxide <-> Ferrocytochrome C + 2 H+ + Nitrite | cytoplasm | 1.7.2.1 | 1078464.3.4250_43.peg or 1078464.3.4251_47.peg | -
nitric oxide dioxygenase | NADH + 2 Nitric oxide + 2 O2 -> H+ + NAD+ + 2 Nitrate | cytoplasm | 1.14.12.17 | 1078464.3.3109_87.peg | -
nitrate reductase NADH | H+ + NADH + Nitrate -> H2O + NAD+ + Nitrite | cytoplasm | 1.7.1.1 | 1078464.3.2170_34.peg | -
nitrate reductase NADPH | H+ + NADPH + Nitrate -> H2O + NADP+ + Nitrite | cytoplasm | 1.7.1.3 | 1078464.3.2170_34.peg | -
nitric oxide dioxygenase | NADPH + 2 Nitric oxide + 2 O2 -> H+ + NADP+ + 2 Nitrate | cytoplasm | 1.14.12.17 | 1078464.3.3109_87.peg | -
Ureidoglycolate hydrolase | H2O + 2 H+ + (-)-Ureidoglycolate -> CO2 + glyoxylate + 2 Ammonium | cytoplasm | 3.5.3.19 | NCGM1179_RS09875 | -
Nitrous-oxide:(acceptor) oxidoreductase (NO-forming), periplasmatic | Menaquinol 8 [cytoplasm] + 2 Nitric oxide [periplasm] <-> H2O [periplasm] + Menaquinone 8 [cytoplasm] + Nitrous oxide [periplasm] | several | - | - | -
Nitrous-oxide reductase (Menaquinol), periplasmatic | Menaquinone 8 [cytoplasm] + Nitrous oxide [periplasm] -> H2O [periplasm] + Menaquinol 8 [cytoplasm] + Nitrogen [periplasm] | several | - | - | -

Genes: WP_003159957.1, NCGM1179_RS09880, NCGM1179_RS12700, WP_003088707.1, NCGM1179_RS00040, 1078464.3.4250_43.peg, 1078464.3.4251_47.peg, 1078464.3.3109_87.peg, 1078464.3.2170_34.peg, NCGM1179_RS09875